One subsystem of 164 (SBRG/bigg_models), a genome-scale metabolic model of an organism or community that the file does not name: 6 reactions and 3 genes.

- L-tartrate [periplasm] <=> L-tartrate [cytosol]. Tartrate facilitated transport periplasm, no gene assigned.
- 4-Hydroxyphenylacetate [periplasm] + H+ [periplasm] => 4-Hydroxyphenylacetate [cytosol] + H+ [cytosol]. 4 hydroxyphenylacetate transport in via proton symport periplasm, encoded by SFxv_4772.
- Aminoimidazole-riboside [periplasm] <=> Aminoimidazole-riboside [cytosol]. Aminoimidazole riboside facilitated transport periplasm, no gene assigned.
- ATP [cytosol] + H2O [cytosol] + L-Cystine [periplasm] => H+ [cytosol] + ADP [cytosol] + Phosphate [cytosol] + L-Cystine [cytosol]. L cystine uptake via ABC system periplasm (EC 3.6.3.21), no gene assigned.
- (S)-Propane-1,2-diol [periplasm] <=> (S)-Propane-1,2-diol [cytosol]. 12PPDS2tpp, encoded by SFxv_4366.
- Oxaloacetate [periplasm] + 2 H+ [periplasm] => 2 H+ [cytosol] + Oxaloacetate [cytosol]. Oxaloacetate transport via proton symport 2 H  periplasm, encoded by SFxv_3881.

Subsystem: Transport Inner Membrane